DNA replication - Burkholderia pseudomallei 1106a
KEGG pathway bpl03030
Organism: Burkholderia pseudomallei 1106a (Prokaryotes > Bacteria > Betaproteobacteria > Burkholderia)
The steps and any description are KEGG's general ones. This genome's genes are matched to them by orthology.
Only part of this genome's gene assignments is listed here.
Class: Genetic Information Processing > Replication and repair

[Genes]
- ligA (BURPS1106A_2499): DNA ligase, NAD-dependent [K01972; EC 6.5.1.2]
- dnaB (BURPS1106A_2286): replicative DNA helicase [K02314; EC 5.6.2.3]
- dnaG (BURPS1106A_A2385): DNA primase [K02316; EC 2.7.7.101]
- polA (BURPS1106A_A2403): DNA polymerase I [K02335; EC 2.7.7.7]
- dnaE (BURPS1106A_1206): DNA polymerase III, alpha subunit [K02337; EC 2.7.7.7]
- dnaN (BURPS1106A_0102): DNA polymerase III, beta subunit [K02338; EC 2.7.7.7]
- holC (BURPS1106A_1023): DNA polymerase III, chi subunit [K02339; EC 2.7.7.7]
- holA (BURPS1106A_3448): DNA polymerase III, delta subunit [K02340; EC 2.7.7.7]
- holB (BURPS1106A_2319): DNA polymerase III, delta prime subunit [K02341; EC 2.7.7.7]
- dnaQ (BURPS1106A_1495): DNA polymerase III, epsilon subunit [K02342; EC 2.7.7.7]
- BURPS1106A_3006: exonuclease, DNA polymerase III, epsilon subunit family/GIY-YIG catalytic domain protein [K02342; EC 2.7.7.7]
- dnaX (BURPS1106A_2244): DNA polymerase III, subunits gamma and tau [K02343; EC 2.7.7.7]
- ssb (BURPS1106A_0611): single-stranded DNA-binding protein [K03111]
- rnhA (BURPS1106A_1496): ribonuclease HI [K03469; EC 3.1.26.4]
- rnhB (BURPS1106A_2478): ribonuclease HII [K03470; EC 3.1.26.4]
